AGORA2 Helicobacter pylori Hp H 24c: Lipopolysaccharide biosynthesis
Organism: Helicobacter pylori Hp H 24c
31 reactions and 22 genes.
Reactions are grouped by the subsystem they have in other AGORA2 strains.

reaction | equation | compartment | EC | gene rule | PMID
KDOPSr: 3-deoxy-D-manno-octulosonic-acid 8-phosphate synthease, reversible | D-Arabinose 5-phosphate + H2O + Phosphoenolpyruvate <=> 3-Deoxy-D-manno-octulosonate 8-phosphate + phosphate | cytoplasm | 2.5.1.55 | AYS49_RS00380 | -
KDOPP: 3-deoxy-manno-octulosonate-8-phosphatase | H2O + 3-Deoxy-D-manno-octulosonate 8-phosphate => 3-Deoxy-D-manno-2-octulosonate + phosphate | cytoplasm | 3.1.3.45 | AYS49_RS00280 or WP_000593714.1 | -
KDOCT2: 3-deoxy-manno-octulosonate cytidylyltransferase | CTP + 3-Deoxy-D-manno-2-octulosonate => CMP-3-deoxy-D-manno-octulosonate + Diphosphate | cytoplasm | 2.7.7.38 | AYS49_RS01490 or AYS49_RS05300 or AYS49_RS01415 or AYS49_RS05270 or WP_000656956.1 | -
CDOSKT: 3-deoxy-D-manno-octulosonic acid transferase | CMP-3-deoxy-D-manno-octulosonate + KDO-lipid IV(A) <=> CMP + H+ + KDO(2)-lipid IV(A) | cytoplasm | 2.4.99.13 | - | -
EDTXS1: Endotoxin Synthesis (lauroyl transferase) | Dodecanoyl-ACP (n-C12:0ACP) + KDO(2)-lipid IV(A) => acyl carrier protein + KDO(2)-lipid IV(A) with laurate | cytoplasm | 2.3.1.- | AYS49_RS01740 | -
EDTXS2: Endotoxin Synthesis (myristoyl transferase) | KDO(2)-lipid IV(A) with laurate + Myristoyl-ACP (n-C14:0ACP) => acyl carrier protein + KDO(2)-lipid (A) | cytoplasm | 2.3.1.- | - | -
HEPT1: heptosyltransferase I (LPS core synthesis) | ADP-L-glycero-D-manno-heptose + KDO(2)-lipid (A) => ADP + H+ + heptosyl-kdo2-lipidA | cytoplasm | 2.4.1.- | AYS49_RS01735 or WP_000684625.1 | -
HEPT2: heptosyltransferase II (LPS core synthesis) | ADP-L-glycero-D-manno-heptose + heptosyl-kdo2-lipidA => ADP + H+ + heptosyl-heptosyl-kdo2-lipidA | cytoplasm | 2.4.1.- | AYS49_RS06560 or AYS49_RS06060 | -
HEPK1: LPS heptose kinase I (LPS core synthesis) | ATP + heptosyl-heptosyl-kdo2-lipidA => ADP + H+ + phospho-heptosyl-heptosyl-kdo2-lipidA | cytoplasm | 2.7.1.166 | - | -
HEPT3: heptosyltransferase III (LPS core synthesis) | ADP-L-glycero-D-manno-heptose + phospho-heptosyl-heptosyl-kdo2-lipidA => ADP + H+ + heptosyl-phospho-heptosyl-heptosyl-kdo2-lipidA | cytoplasm | 2.4.1.- | - | -
HEPK2: LPS heptose kinase II (LPS core synthesis) | ATP + heptosyl-phospho-heptosyl-heptosyl-kdo2-lipidA => ADP + H+ + phospho-heptosyl-phospho-heptosyl-heptosyl-kdo2-lipidA | cytoplasm | 2.7.1.167 | - | -
MOAT3C: 3-deoxy-D-manno-octulosonic acid transferase III (LPS core biosynthesis) | CMP-3-deoxy-D-manno-octulosonate + phospho-heptosyl-phospho-heptosyl-heptosyl-kdo2-lipidA => CMP + H+ + kdo-phospho-heptosyl-phospho-heptosyl-heptosyl-kdo2-lipidA | cytoplasm | 2.4.99.12 | - | -
RHAT1: rhamnosyltransferase I (LPS core biosynthesis) | dTDP-L-rhamnose + kdo-phospho-heptosyl-phospho-heptosyl-heptosyl-kdo2-lipidA => dTDP + H+ + inner core oligosaccharide lipid A (E coli) | cytoplasm | 2.4.1.- | - | -
GLCTR1: glucosyltransferase I (LPS core synthesis) | inner core oligosaccharide lipid A (E coli) + UDPglucose => glucosyl-inner core oligosaccharide lipid A + H+ + UDP | cytoplasm | 2.4.1.- | - | -
GALT1: galactosyltransferase I (LPS core synthesis) | glucosyl-inner core oligosaccharide lipid A + UDPglucose => galactosyl-glucosyl-inner core oligosaccharide lipid A + H+ + UDP | cytoplasm | 2.4.1.- | - | -
GLCTR2: glucosyltransferase II (LPS core synthesis) | galactosyl-glucosyl-inner core oligosaccharide lipid A + UDPglucose => glucosyl-galactosyl-glucosyl-inner core oligosaccharide lipid A + H+ + UDP | cytoplasm | 2.4.1.- | - | -
GLCTR3: glucosyltransferase III (LPS core synthesis) | glucosyl-galactosyl-glucosyl-inner core oligosaccharide lipid A + UDPglucose => glucosyl-glucosyl-galactosyl-glucosyl-inner core oligosaccharide lipid A + H+ + UDP | cytoplasm | 2.4.1.- | - | -
HEPT4: heptosyltransferase IV (LPS core synthesis) | ADP-L-glycero-D-manno-heptose + glucosyl-glucosyl-galactosyl-glucosyl-inner core oligosaccharide lipid A => ADP + core oligosaccharide lipid A + H+ | cytoplasm | 2.4.1.56 | - | -
MOAT: 3-deoxy-D-manno-octulosonic acid transferase | CMP-3-deoxy-D-manno-octulosonate + 2,3,23-Tetrakis(beta-hydroxymyristoyl)-D-glucosaminyl-1,6-beta-D-glucosamine 1,4-bisphosphate => CMP + H+ + KDO-lipid IV(A) | cytoplasm | 2.4.99.12 | - | -
KDOS: 3-Deoxy-D-manno-octulosonate synthase | D-Arabinose + Pyruvate => 3-Deoxy-D-manno-2-octulosonate | cytoplasm | 4.1.2.23 | - | -
S7PIr: sedoheptulose 7-phosphate isomerase (reversible) | Sedoheptulose 7-phosphate <=> D-Glycero-D-manno-heptose 7-phosphate | cytoplasm | 5.3.1.- | - | -
GMHEPK: D-glycero-D-manno-heptose 7-phosphate kinase | ATP + D-Glycero-D-manno-heptose 7-phosphate => ADP + D-Glycero-D-manno-heptose 1,7-bisphosphate + H+ | cytoplasm | 2.7.1.167, 2.7.7.70 | - | -
GMHEPPA: D-glycero-D-manno-heptose 1,7-bisphosphate phosphatase | D-Glycero-D-manno-heptose 1,7-bisphosphate + H2O => D-Glycero-D-manno-heptose 1-phosphate + phosphate | cytoplasm | 3.1.3.82, 3.1.3.83 | AYS49_RS05585 | -
GMHEPAT: D-glycero-D-manno-hepose 1-phosphate adenyltransferase | ATP + D-Glycero-D-manno-heptose 1-phosphate + H+ => ADP-D-glycero-D-manno-heptose + Diphosphate | cytoplasm | 2.7.1.167, 2.7.7.70 | - | -
AGMHE: ADP-D-glycero-D-manno-heptose epimerase | ADP-D-glycero-D-manno-heptose => ADP-L-glycero-D-manno-heptose | cytoplasm | 5.1.3.20 | AYS49_RS05590 | -
TDPDRRr: dTDP-4-dehydrorhamnose reductase, reversible | dTDP-4-dehydro-6-deoxy-L-mannose(2-) + H+ + NADPH <=> dTDP-L-rhamnose + NADP+ | cytoplasm | 1.1.1.133 | - | -
UHGADA: UDP-3-O-acetylglucosamine deacetylase | H2O + UDP-3-O-(3-hydroxytetradecanoyl)-N-acetylglucosamine => Acetate + UDP-3-O-(3-hydroxytetradecanoyl)-D-glucosamine | cytoplasm | 3.5.1.108 | WP_000815280.1 or AYS49_RS02300 | -
U23GAAT: UDP-3-O-(3-hydroxymyristoyl)glucosamine acyltransferase | (R)-3-Hydroxytetradecanoyl-[acyl-carrier protein] + UDP-3-O-(3-hydroxytetradecanoyl)-D-glucosamine => acyl carrier protein + H+ + UDP-2,3-bis(3-hydroxytetradecanoyl)glucosamine | cytoplasm | 2.3.1.191 | AYS49_RS01320 | -
LPADSS: Lipid A disaccaride synthase | 2,3-Bis(3-hydroxytetradecanoyl)-beta-D-glucosaminyl 1-phosphate + UDP-2,3-bis(3-hydroxytetradecanoyl)glucosamine => H+ + Lipid A Disaccharide + UDP | cytoplasm | 2.4.1.182 | AYS49_RS05550 or WP_001142258.1 | -
TDSK: Tetraacyldisaccharide 4kinase | ATP + Lipid A Disaccharide => ADP + H+ + 2,3,23-Tetrakis(beta-hydroxymyristoyl)-D-glucosaminyl-1,6-beta-D-glucosamine 1,4-bisphosphate | cytoplasm | 2.7.1.130 | AYS49_RS01985 or WP_000833974.1 | -
USHD: UDP-sugar hydrolase | H2O + UDP-2,3-bis(3-hydroxytetradecanoyl)glucosamine => 2 H+ + 2,3-Bis(3-hydroxytetradecanoyl)-beta-D-glucosaminyl 1-phosphate + UMP | cytoplasm | 3.6.1.45 | - | -